One subsystem of SRR9206123.asm1 (Gibbons-Lab/2021_microbiome_course_data), a genome-scale metabolic model of an organism or community that the file does not name: 15 reactions and 15 genes.
The model file names no subsystems; reactions are grouped by the subsystem or pathway that their identifiers have in BiGG, VMH, KEGG or MetaCyc, so a group may be only a fragment of its pathway.

- 3-Sulfino-L-alanine + 2-Oxoglutarate + H+ <=> 3-Sulfinopyruvate + L-Glutamate in the cytosol. 3-sulfino-alanine transaminase (irreversible) (EC 2.6.1.1), encoded by k141_2_157 or k141_47_24.
- Adenosine 5'-phosphosulfate + ATP => ADP + H+ + 3'-Phosphoadenylyl sulfate in the cytosol. Adenylyl-sulfate kinase (EC 2.7.1.25), no gene assigned.
- 3'-Phosphoadenylyl sulfate + Reduced thioredoxin => 2 H+ + Adenosine 3',5'-bisphosphate + Sulfite + Oxidized thioredoxin in the cytosol. Phosphoadenylyl-sulfate reductase (thioredoxin) (EC 1.8.4.8), encoded by k141_22_14 or k141_42_197 or k141_59_36.
- H2O + Adenosine 3',5'-bisphosphate => AMP + Phosphate in the cytosol. 3',5'-bisphosphate nucleotidase (EC 3.1.3.7, 3.1.3.97), encoded by k141_13_34.
- 5 H+ + 3 NADPH + Sulfite => 3 H2O + Hydrogen sulfide + 3 NADP+ in the cytosol. Sulfite reductase (NADPH2) (EC 1.8.1.2), encoded by k141_13_28.
- O-Acetyl-L-serine + Hydrogen sulfide => Acetate + L-Cysteine + H+ in the cytosol. Cysteine synthase (EC 2.5.1.47, 2.5.1.65), encoded by k141_2_123 or k141_59_126.
- L-Cysteine + H2O => Hydrogen sulfide + Ammonium + Pyruvate in the cytosol. Cysteine Desulfhydrase (EC 4.4.1.1, 4.4.1.28, 4.4.1.8), encoded by k141_46_434 or k141_47_24 or k141_59_126.
- O-Acetyl-L-serine + Hydrogen sulfide => Acetate + L-Cysteine + H+ in the cytosol. Cysteine synthase (EC 2.5.1.47, 2.5.1.65), encoded by k141_2_123.
- 2-Oxoglutarate + L-Cysteine => L-Glutamate + Mercaptopyruvate in the cytosol. Cysteine transaminase (EC 2.6.1.1, 2.6.1.3), encoded by k141_2_157 or k141_47_24.
- Cys Gly + H2O => L-Cysteine + Glycine in the cytosol. Alanyl aminopeptidase (cys-gly) (EC 3.4.11.1, 3.4.11.2, 3.4.11.23, 3.4.13.-, 3.4.13.18), encoded by k141_22_8 or k141_45_388 or k141_46_110 or k141_58_13.
- 3-Sulfino-L-alanine + 2-Oxoglutarate + H+ => 3-Sulfinopyruvate + L-Glutamate in the cytosol. ASPA2, no gene assigned.
- Acetyl-CoA + L-Serine <=> O-Acetyl-L-serine + CoA in the cytosol. Serine O-acetyltransferase (EC 2.3.1.30), encoded by k141_42_7.
- O-Acetyl-L-serine + Reduced thioredoxin + Thiosulfate => Acetate + L-Cysteine + H+ + Sulfite + Oxidized thioredoxin in the cytosol. Cysteine synthase  Thiosulfate (EC 2.5.1.47, 2.5.1.49, 4.2.99.8), encoded by k141_2_123 or k141_59_126.
- O-Acetyl-L-serine + Thiosulfate => Acetate + S-Sulfo-L-cysteine in the cytosol. O-acetyl-L-serine sulfhydrylase (EC 2.5.1.47), encoded by k141_2_123.
- 2 Reduced glutathione + S-Sulfo-L-cysteine => L-Cysteine + Oxidized glutathione + H+ + Sulfite in the cytosol. S-sulfo-L-cysteine sulfite lyase, no gene assigned.

Subsystem: Cysteine Metabolism